One subsystem of NP_bin_2_pep (JianfengLiu1/Biohydrogen_GEMs_iMeta), a genome-scale metabolic model of an organism or community that the file does not name: 1 reaction.
The model file names no subsystems; reactions are grouped by the subsystem or pathway that their identifiers have in BiGG, VMH, KEGG or MetaCyc, so a group may be only a fragment of its pathway.

Boundary reactions, cytosol, leaves the system: 4-Hydroxy-benzyl alcohol.

Subsystem: Intracellular demand